A KEGG organism pathway
Organism: Dickeya fangzhongdai ND14b (Prokaryotes > Bacteria > Enterobacteria > Dickeya)
Derived from the reference map by orthology, which does not show that the pathway is active here.

## Genes
- LH89_09855: 5-formyltetrahydrofolate cyclo-ligase [K01934; EC 6.3.3.2]
- folA (LH89_15810): dihydrofolate reductase [K00287; EC 1.5.1.3]
- LH89_18480: serine hydroxymethyltransferase [K00600; EC 2.1.2.1]
- LH89_07445: thymidylate synthase [K00560; EC 2.1.1.45]
- metH (LH89_14910): B12-dependent methionine synthase [K00548; EC 2.1.1.13]

This pathway is Folate transport and metabolism - Dickeya fangzhongdai ND14b.
KEGG pathway ced04981
Class: Organismal Systems > Digestive system
